Propanoate metabolism in Desulfitobacterium hafniense (strain DCB-2 / DSM 10664)
Subsystem of Path2Models BMID000000141034, a genome-scale metabolic model of Desulfitobacterium hafniense (strain DCB-2 / DSM 10664). It holds 10 reactions and 23 genes.
The model assigns no subsystems; reactions are grouped by the KEGG pathway of their KEGG reaction, so a group may be only a fragment of its pathway. Arrows are two-way because the pipeline did not curate directions.

1. Acetyl-CoA:acetyl-CoA C-acetyltransferase, EC 2.3.1.16, 2.3.1.9
   CoA + acetoacetyl-CoA(4-) ⇌ 2 acetyl-CoA(4-)  (intracellular)
   Genes: Dhaf_0602 or Dhaf_0609 or Dhaf_2694 or Dhaf_2857 or Dhaf_3545

2. Acetyl-CoA:carbon-dioxide ligase (ADP-forming), EC 6.4.1.2
   H(+) + malonyl-CoA(5-) + ADP + phosphate ⇌ acetyl-CoA(4-) + ATP + bicarbonate  (intracellular)
   Genes: Dhaf_2413 or Dhaf_2414 or Dhaf_3507

3. ATP:propanoate adenylyltransferase, EC 2.8.3.1, 6.2.1.1, 6.2.1.17
   H(+) + ATP + propionate ⇌ diphosphate(3-) + propanoyl-AMP(1-)  (intracellular)
   Genes: Dhaf_0467

4. Propionyladenylate:CoA propionyltransferase, EC 6.2.1.1, 6.2.1.17
   H(+) + AMP + propionyl-CoA(4-) ⇌ CoA + propanoyl-AMP(1-)  (intracellular)
   Genes: Dhaf_0467

5. ATP:propanoate phosphotransferase, EC 2.7.2.1, 2.7.2.15
   ATP + propionate ⇌ propanoyl phosphate + ADP  (intracellular)
   Genes: Dhaf_3826

6. propanoyl-CoA:phosphate propanoyltransferase, EC 2.3.1.8, 2.3.1.n10
   CoA + propanoyl phosphate ⇌ propionyl-CoA(4-) + phosphate  (intracellular)
   Genes: Dhaf_4034 or Dhaf_4891

7. propanoyl-CoA:formate C-propanoyltransferase, EC 2.3.1.54
   formate + propionyl-CoA(4-) ⇌ CoA + 2-oxobutanoate  (intracellular)
   Genes: Dhaf_0366 or Dhaf_1246 or Dhaf_4905

8. Succinate:CoA ligase (ADP-forming), EC 6.2.1.4, 6.2.1.5
   ADP + phosphate + succinyl-CoA(5-) ⇌ CoA + succinate(2-) + ATP  (intracellular)
   Genes: Dhaf_0191 or Dhaf_0192 or Dhaf_2065 or Dhaf_2066 or Dhaf_3087 or Dhaf_3089

9. Succinate:CoA ligase (GDP-forming), EC 6.2.1.4
   H(+) + CoA + succinate(2-) + GTP ⇌ GDP(2-) + phosphate + succinyl-CoA(5-)  (intracellular)
   Genes: Dhaf_0191 or Dhaf_0192 or Dhaf_2065 or Dhaf_2066 or Dhaf_3087 or Dhaf_3089

10. (R)-Methylmalonyl-CoA CoA-carbonylmutase, EC 5.4.99.2
   succinyl-CoA(5-) ⇌ (R)-methylmalonyl-CoA(5-)  (intracellular)
   Genes: Dhaf_2691 or Dhaf_2692

Genes: Dhaf_0191, Dhaf_0192, Dhaf_2065, Dhaf_2066, Dhaf_3087, Dhaf_3089, Dhaf_0602, Dhaf_0609, Dhaf_2694, Dhaf_2857, Dhaf_3545, Dhaf_2691, Dhaf_2692, Dhaf_2413, Dhaf_2414, Dhaf_3507, Dhaf_4034, Dhaf_4891, Dhaf_0366, Dhaf_1246, Dhaf_4905, Dhaf_0467, Dhaf_3826